# Fructose and mannose metabolism - Klebsiella variicola 342
KEGG pathway kpe00051
Organism: Klebsiella variicola 342 (Prokaryotes > Bacteria > Enterobacteria > Klebsiella)
Derived from the reference map by orthology, which does not show that the pathway is active here.
Class: Metabolism > Carbohydrate metabolism

[GDP-Man biosynthesis, Fru-6P => GDP-Man (module M01000, complete in this genome)]
Step 1: D-Fructose 6-phosphate <=> D-Mannose 6-phosphate. D-Mannose 6-phosphate <=> D-Fructose 6-phosphate (R00772, EC 5.3.1.8). Catalysed by mannose-6-phosphate isomerase: manA (KPK_2944).
Step 2: D-Mannose 6-phosphate <=> D-Mannose 1-phosphate (R01818, EC 5.4.2.8). Catalysed by phosphomannomutase: cpsG_2 (KPK_1676), cpsG_1 (KPK_1669).
Step 3: D-Mannose 1-phosphate => GDP-mannose. GTP + D-Mannose 1-phosphate <=> Diphosphate + GDP-mannose (R00885, EC 2.7.7.13). Catalysed by mannose-1-phosphate guanylyltransferase: cpsB_2 (KPK_1675), cpsB_1 (KPK_1668).

[Further reactions]
  D-Fructose => D-Fructose 6-phosphate. ATP + D-Fructose <=> ADP + D-Fructose 6-phosphate (R00760, EC 2.7.1.4). Catalysed by fructokinase: mak (KPK_4349), scrK (KPK_4071), KPK_1046.
  D-Fructose 6-phosphate => D-Fructose 1,6-bisphosphate. ATP + D-Fructose 6-phosphate <=> ADP + D-Fructose 1,6-bisphosphate (R00756, EC 2.7.1.11). Catalysed by 6-phosphofructokinase 1: pfkA (KPK_5456), KPK_5489.
  D-Fructose 1,6-bisphosphate => D-Fructose 6-phosphate. D-Fructose 1,6-bisphosphate + H2O <=> D-Fructose 6-phosphate + Orthophosphate (R00762, EC 3.1.3.11). Catalysed by fructose-1,6-bisphosphatase II: glpX (KPK_0095); fructose-1,6-bisphosphatase I: fbp (KPK_5039).
  D-Fructose 1,6-bisphosphate <=> D-Glyceraldehyde 3-phosphate. D-Fructose 1,6-bisphosphate <=> Glycerone phosphate + D-Glyceraldehyde 3-phosphate (R01068, EC 4.1.2.13). Catalysed by fructose-bisphosphate aldolase, class II: fbaA (KPK_0745), KPK_4337, KPK_5486; fructose-bisphosphate aldolase, class I: fbaB (KPK_1620).
  D-Glyceraldehyde 3-phosphate <=> Glycerone phosphate (R01015, EC 5.3.1.1). Catalysed by triosephosphate isomerase (TIM): tpiA (KPK_0091).
  D-Fructose 1-phosphate <=> Glycerone phosphate + D-Glyceraldehyde (R02568, EC 4.1.2.13). Catalysed by fructose-bisphosphate aldolase, class II: fbaA, KPK_4337, KPK_5486; fructose-bisphosphate aldolase, class I: fbaB.
  D-Fructose 1-phosphate => D-Fructose 1,6-bisphosphate. ATP + D-Fructose 1-phosphate <=> ADP + D-Fructose 1,6-bisphosphate (R13203, EC 2.7.1.56). Catalysed by 1-phosphofructokinase: fruK (KPK_1567).
  D-Fructose => D-Fructose 1-phosphate. Protein N(pi)-phospho-L-histidine + D-Fructose <=> Protein histidine + D-Fructose 1-phosphate (R03232, EC 2.7.1.202). Catalysed by fructose PTS system EIIB component: fruA (KPK_1568).
  D-Mannose => D-Mannose 6-phosphate. Protein N(pi)-phospho-L-histidine + D-Mannose <=> Protein histidine + D-Mannose 6-phosphate (R02630, EC 2.7.1.191). Catalysed by mannose PTS system EIIA component: manX (KPK_1960); mannose PTS system EIIC component: manY (KPK_1959); mannose PTS system EIID component: manZ (KPK_1958).
  L-Rhamnose <=> L-Rhamnulose (R02437, EC 5.3.1.14). Catalysed by L-rhamnose isomerase: rhaA (KPK_5468).
  L-Rhamnulose => L-Rhamnulose 1-phosphate. ATP + L-Rhamnulose <=> ADP + L-Rhamnulose 1-phosphate (R03014, EC 2.7.1.5). Catalysed by rhamnulokinase: rhaB (KPK_5467).
  L-Rhamnulose 1-phosphate => (S)-Lactaldehyde + Glycerone phosphate. L-Rhamnulose 1-phosphate <=> Glycerone phosphate + (S)-Lactaldehyde (R02263, EC 4.1.2.19). Catalysed by rhamnulose-1-phosphate aldolase: rhaD (KPK_5470).
  L-Rhamnonate => 2-Dehydro-3-deoxy-L-rhamnonate. L-Rhamnonate <=> 2-Dehydro-3-deoxy-L-rhamnonate + H2O (R03774, EC 4.2.1.90). Catalysed by L-rhamnonate dehydratase: KPK_1498.
  2-Dehydro-3-deoxy-L-rhamnonate => (S)-Lactaldehyde. 2-Dehydro-3-deoxy-L-rhamnonate <=> (S)-Lactaldehyde + Pyruvate (R02261, EC 4.1.2.53). Catalysed by 2-dehydro-3-deoxy-L-rhamnonate aldolase: KPK_1500.
  alpha-D-Glucose <=> D-Fructose (R00878, EC 5.3.1.5). Catalysed by xylose isomerase: xylA_2 (KPK_4922), xylA_1 (KPK_0176).
  D-Sorbitol => Sorbitol 6-phosphate. Protein N(pi)-phospho-L-histidine + D-Sorbitol <=> Protein histidine + Sorbitol 6-phosphate (R05820, EC 2.7.1.198). Catalysed by glucitol/sorbitol PTS system EIIA component: srlB (KPK_1087), KPK_3429; glucitol/sorbitol PTS system EIIB component: srlE (KPK_1088); glucitol/sorbitol PTS system EIIC component: srlE (KPK_1088), srlA (KPK_1089).
  Sorbitol 6-phosphate <=> Sorbose 1-phosphate. Sorbitol 6-phosphate + NADP+ <=> Sorbose 1-phosphate + NADPH + H+ (R03234, EC 1.1.1.-). Catalysed by L-sorbose 1-phosphate reductase: sorE (KPK_5272).
  Sorbitol 6-phosphate <=> D-Fructose 6-phosphate. Sorbitol 6-phosphate + NAD+ <=> D-Fructose 6-phosphate + NADH + H+ (R07133, EC 1.1.1.140). Catalysed by sorbitol-6-phosphate 2-dehydrogenase: srlD (KPK_1086), sorD (KPK_5267).
  L-Fucose <=> L-Fuculose (R03163, EC 5.3.1.25, 5.3.1.3). Catalysed by L-fucose/D-arabinose isomerase: fucI (KPK_0964).
  L-Fuculose => L-Fuculose 1-phosphate. ATP + L-Fuculose <=> ADP + L-Fuculose 1-phosphate (R03241, EC 2.7.1.51). Catalysed by L-fuculokinase: fucK (KPK_0963).
  L-Fuculose 1-phosphate => (S)-Lactaldehyde + Glycerone phosphate. L-Fuculose 1-phosphate <=> Glycerone phosphate + (S)-Lactaldehyde (R02262, EC 4.1.2.17). Catalysed by L-fuculose-phosphate aldolase: fucA (KPK_0968).
  D-Allose 6-phosphate <=> D-Allulose 6-phosphate (R09030, EC 5.3.1.6). Catalysed by ribose 5-phosphate isomerase B: rpiB (KPK_3428).
  L-Sorbose => Sorbose 1-phosphate. Protein N(pi)-phospho-L-histidine + L-Sorbose <=> Protein histidine + Sorbose 1-phosphate (R04076, EC 2.7.1.206). Catalysed by sorbose PTS system EIIA component: sorF (KPK_5268); sorbose PTS system EIIB component: sorB (KPK_5269); sorbose PTS system EIIC component: sorA (KPK_5270); sorbose PTS system EIID component: sorM (KPK_5271).
  D-Mannitol 1-phosphate <=> D-Fructose 6-phosphate. D-Mannitol 1-phosphate + NAD+ <=> D-Fructose 6-phosphate + NADH + H+ (R00758, EC 1.1.1.17). Catalysed by mannitol-1-phosphate 5-dehydrogenase: mtlD (KPK_0152).
  Mannitol <=> D-Fructose. Mannitol + NAD+ <=> D-Fructose + NADH + H+ (R00868, EC 1.1.1.11). Catalysed by D-arabinitol 4-dehydrogenase: dalD (KPK_1622).
  D-Mannitol 1-phosphate <=> Mannitol. D-Mannitol 1-phosphate + H2O <=> Mannitol + Orthophosphate (R02167, EC 3.1.3.22). Catalysed by mannitol-1-/sugar-/sorbitol-6-phosphatase: yfbT (KPK_1464); mannitol-1-/sugar-/sorbitol-6-/2-deoxyglucose-6-phosphatase: KPK_3200, KPK_1625.
  Mannitol => D-Mannitol 1-phosphate. Protein N(pi)-phospho-L-histidine + Mannitol <=> Protein histidine + D-Mannitol 1-phosphate (R02704, EC 2.7.1.197). Catalysed by mannitol PTS system EIIA component: KPK_2687, mtlA (KPK_0153); mannitol PTS system EIICBA or EIICB component: mtlA (KPK_0153), cmtA (KPK_B0039).

[Compounds on the reference map, across all species]
D-Fructose 6-phosphate; D-Fructose; GDP-mannose; Glycerone phosphate; D-Glyceraldehyde 3-phosphate; D-Mannose; (S)-Lactate; L-Sorbose; alpha-D-Glucose; D-Mannose 6-phosphate; GDP-L-fucose; D-Fructose 1,6-bisphosphate; Mannitol; (S)-Lactaldehyde; Mannan; L-Rhamnose; D-Glyceraldehyde; D-Mannose 1-phosphate; D-Mannitol 1-phosphate; beta-D-Fructose 2,6-bisphosphate; D-Sorbitol; L-Rhamnulose; GDP-D-mannuronate; L-Fucose; D-Fructose 1-phosphate; Sorbitol 6-phosphate; L-Fuculose 1-phosphate; L-Rhamnulose 1-phosphate; GDP-4-dehydro-6-deoxy-D-mannose; Fructan; D-Allose; L-Fuconate; L-Fuculose; (Alginate)n; L-Rhamnonate; L-Rhamnofuranose; 1,4-beta-D-Mannan; Sorbose 1-phosphate; D-Allose 6-phosphate; GDP-6-deoxy-D-talose; L-Fucose 1-phosphate; L-Rhamnono-1,4-lactone; GDP-6-deoxy-D-mannose; beta-D-Fructose 2-phosphate; 2-Dehydro-3-deoxy-L-fuconate; 2-Dehydro-3-deoxy-L-rhamnonate; (beta-D-Mannuronate)n; Oligouronide with 4-deoxy-alpha-L-erythro-hex-4-enopyranuronosyl group; ADP-mannose; 2-(alpha-D-Mannosyl)-3-phosphoglycerate; 2-O-(alpha-D-Mannosyl)-D-glycerate; L-Fucono-1,5-lactone; D-Allulose 6-phosphate; 2,4-Diketo-3-deoxy-L-fuconate; beta-L-Fucopyranose

[Modules complete in this genome]
  GDP-Man biosynthesis, Fru-6P => GDP-Man (M01000)

[Related pathways]
  Glycolysis / Gluconeogenesis; Galactose metabolism; Ascorbate and aldarate metabolism; Amino sugar and nucleotide sugar metabolism; Pyruvate metabolism
